Transport, Outer Membrane in Corynebacterium glutamicum ATCC 13032
Subsystem of ecCGL1 (tibbdc/ecCGL1), a genome-scale metabolic model of Corynebacterium glutamicum ATCC 13032. It holds 6 reactions and 2 genes.
The model file names no subsystems; reactions are grouped by the subsystem or pathway that their identifiers have in BiGG, VMH, KEGG or MetaCyc, so a group may be only a fragment of its pathway.

- Cu+ [cytosol] + H+ [extracellular space] -> Cu+ [extracellular space] + H+ [cytosol]. copper transport out via proton antiport, encoded by Cgl2962.
- Deoxyadenosine [extracellular space] -> Deoxyadenosine [cytosol]. deoxyadenosine transport via diffusion, no gene assigned.
- Deoxycytidine [extracellular space] -> Deoxycytidine [cytosol]. deoxycytidine transport via diffusion, no gene assigned.
- Deoxyuridine [extracellular space] -> Deoxyuridine [cytosol]. deoxyuridine transport via diffusion, no gene assigned.
- ferric 2,3-dihydroxybenzoylserine [cytosol] + H+ [extracellular space] -> ferric 2,3-dihydroxybenzoylserine [extracellular space] + H+ [cytosol]. ferric 2,3-dihydroxybenzoylserine transport via ton system (extracellular), encoded by Cgl0068.
- Protoheme [cytosol] -> Protoheme [extracellular space]. protoheme transport irreversible out via diffusion, no gene assigned.

Genes: Cgl2962, Cgl0068